Path2Models BMID000000142409: Inositol phosphate metabolism
Organism: Chlamydia psittaci WS/RT/E30
1 reaction and 1 gene.
The model assigns no subsystems; reactions are grouped by the KEGG pathway of their KEGG reaction, so a group may be only a fragment of its pathway. Arrows are two-way because the pipeline did not curate directions.

- glycerone phosphate <-> D-glyceraldehyde 3-phosphate in the intracellular. D-glyceraldehyde-3-phosphate aldose-ketose-isomerase (EC 5.3.1.1), encoded by B601_0340.